Tetracycline biosynthesis in Dichelobacter nodosus (strain VCS1703A)
Subsystem of Path2Models BMID000000140863, a genome-scale metabolic model of Dichelobacter nodosus (strain VCS1703A). It holds 1 reaction and 4 genes.
The model assigns no subsystems; reactions are grouped by the KEGG pathway of their KEGG reaction, so a group may be only a fragment of its pathway. Arrows are two-way because the pipeline did not curate directions.

1. Acetyl-CoA:carbon-dioxide ligase (ADP-forming) (MNXR358_i), EC 6.4.1.2
   H(+) + malonyl-CoA(5-) + ADP + phosphate <-> acetyl-CoA(4-) + ATP + bicarbonate  (intracellular)
   Genes: accD [DNO_0405] or accB [DNO_0420] or accC [DNO_0421] or DNO_RS05380 [DNO_1091]